Folate metabolism in Escherichia coli str. K-12 substr. MG1655
Subsystem of subset_of_ecoli (Porthmeus/MeMoMe), a genome-scale metabolic model of Escherichia coli str. K-12 substr. MG1655. It holds 5 reactions and 3 genes.

reaction | equation | compartment | EC | gene rule | PMID
methylenetetrahydrofolate reductase NADPH2 | 5-Methyltetrahydrofolate + NADP+ ⇌ 2 H+ + 5,10-Methylenetetrahydrofolate + NADPH | cytoplasm | 1.5.1.20 | 511145.12.peg.4062 | -
Methylenetetrahydrofolate Dehydrogenase (NADP) | 5,10-Methylenetetrahydrofolate + NADP+ ⇌ 5,10-Methenyltetrahydrofolate + NADPH | cytoplasm | 1.5.1.5 | 511145.12.peg.550 | -
Methenyltetrahydrofolate Cyclohydrolase | H2O + 5,10-Methenyltetrahydrofolate ⇌ 10-Formyltetrahydrofolate + H+ | cytoplasm | 3.5.4.9 | 511145.12.peg.550 | -
formyltetrahydrofolate deformylase | 10-Formyltetrahydrofolate + H2O → Formate + H+ + 5,6,7,8-Tetrahydrofolate | cytoplasm | 3.5.1.10 | 511145.12.peg.1280 | -
5-Methyltetrahydrofolate:NAD+ Oxidoreductase / Ec:1.5.1.20 | 5-Methyltetrahydrofolate + NAD+ ⇌ 2 H+ + 5,10-Methylenetetrahydrofolate + NADH | cytoplasm | 1.5.1.20 | 511145.12.peg.4062 | -

Genes: 511145.12.peg.1280, 511145.12.peg.4062, 511145.12.peg.550